One subsystem of Lactobacillus kunkeei strain LAfl (Tjmoutinho/Lactobacillus), a genome-scale metabolic model of Apilactobacillus kunkeei: 15 reactions and 16 genes.
The model file names no subsystems; reactions are grouped by the subsystem or pathway that their identifiers have in BiGG, VMH, KEGG or MetaCyc, so a group may be only a fragment of its pathway.

1. ATP:L-aspartate 4-phosphotransferase, EC 2.7.2.4
   ATP + L-Aspartate ⇌ ADP + 4-Phospho-L-aspartate  (cytosol)
   Genes: 148814_._19_._peg_._1152

2. L-Aspartate-4-semialdehyde:NADP+ oxidoreductase (phosphorylating), EC 1.2.1.11
   NADPH + H+ + 4-Phospho-L-aspartate → NADP + Phosphate + L-Aspartate4-semialdehyde  (cytosol)
   Genes: 148814_._19_._peg_._1145 or 148814_._19_._peg_._1145

3. L-Homoserine:NAD+ oxidoreductase, EC 1.1.1.3
   NAD + L-Homoserine ⇌ NADH + H+ + L-Aspartate4-semialdehyde  (cytosol)
   Genes: (148814_._19_._peg_._1334 or 148814_._19_._peg_._1425) or (148814_._19_._peg_._1334 or 148814_._19_._peg_._1425)

4. L-Homoserine:NADP+ oxidoreductase, EC 1.1.1.3
   NADP + L-Homoserine ⇌ NADPH + H+ + L-Aspartate4-semialdehyde  (cytosol)
   Genes: (148814_._19_._peg_._1334 or 148814_._19_._peg_._1425) or (148814_._19_._peg_._1334 or 148814_._19_._peg_._1425)

5. ATP:L-homoserine O-phosphotransferase, EC 2.7.1.39
   ATP + L-Homoserine ⇌ ADP + H+ + O-Phospho-L-homoserine  (cytosol)
   Genes: 148814_._19_._peg_._1336

6. O-phospho-L-homoserine phosphate-lyase (adding water;L-threonine-forming), EC 4.2.3.1, 4.2.99.2
   H2O + O-Phospho-L-homoserine → Phosphate + L-Threonine  (cytosol)
   Genes: 148814_._19_._peg_._1335

7. rxn12191, EC 1.1.1.-, 1.1.1.1
   NADP + Choline ⇌ NADPH + H+ + Betaine aldehyde  (cytosol)
   Genes: 148814_._19_._peg_._1076 or 148814_._19_._peg_._1375 or 148814_._19_._peg_._145

8. choline dehydrogenase, EC 1.1.1.1
   NAD + Choline ⇌ NADH + H+ + Betaine aldehyde  (cytosol)
   Genes: 148814_._19_._peg_._1076 or 148814_._19_._peg_._1375 or 148814_._19_._peg_._145

9. 3-Phospho-D-glycerate:NAD+ 2-oxidoreductase, EC 1.1.1.95
   NAD + 3-Phosphoglycerate ⇌ NADH + H+ + 3-Phosphonooxypyruvate  (cytosol)
   Genes: 148814_._19_._peg_._1178 or 148814_._19_._peg_._437

10. 3-Phosphoserine:2-oxoglutarate aminotransferase, EC 2.6.1.52
   2-Oxoglutarate + phosphoserine ⇌ L-Glutamate + 3-Phosphonooxypyruvate  (cytosol)
   Genes: 148814_._19_._peg_._438

11. L-cystathionine cysteine-lyase (deaminating; 2-oxobutanoate-forming), EC 4.4.1.1
   H2O + Cystathionine → NH3 + L-Cysteine + 2-Oxobutyrate  (cytosol)
   Genes: 148814_._19_._peg_._1426

12. (R)-1-Aminopropan-2-ol:NAD+ oxidoreductase, EC 1.1.1.75
   NAD + 1-Aminopropan-2-ol → NADH + H+ + Aminoacetone  (cytosol)

13. Aminoacetone:oxygen oxidoreductase(deaminating)(flavin-containing), EC 1.4.3.21, 1.4.3.4
   H2O + O2 + Aminoacetone → NH3 + H2O2 + 2-Oxopropanal  (cytosol)

14. 5,10-Methylenetetrahydrofolate:glycine hydroxymethyltransferase, EC 2.1.2.1
   H2O + Glycine + 5-10-Methylenetetrahydrofolate ⇌ L-Serine + Tetrahydrofolate  (cytosol)
   Genes: 148814_._19_._peg_._178 or 148814_._19_._peg_._460

15. S-aminomethyldihydrolipoylprotein:(6S)-tetrahydrofolate aminomethyltransferase (ammonia-forming), EC 2.1.2.10
   Tetrahydrofolate + S-Aminomethyldihydrolipoylprotein → NH3 + 5-10-Methylenetetrahydrofolate + Dihydrolipolprotein  (cytosol)
   Genes: 148814_._19_._peg_._1312

Subsystem: Glycine, serine and threonine metabolism